One subsystem of AGORA2 Escherichia coli KTE36, a genome-scale metabolic model of Escherichia coli KTE36, version 2.01: 22 reactions and 40 genes.

1. aspartate kinase, irreversible
   L-aspartate + ATP -> 4-Phospho-L-aspartate + ADP  (cytosol)
   Genes: 1169353.3.289.peg or 1169353.3.4991.peg or 1169353.3.5103.peg

2. aspartate-semialdehyde dehydrogenase, EC 1.2.1.11
   L-Aspartate 4-semialdehyde + NADP+ + phosphate <-> 4-Phospho-L-aspartate + H+ + NADPH  (cytosol)
   Genes: 1169353.3.1303_2.peg or 1169353.3.4259_2.peg

3. choline dehydrogenase, EC 1.1.1.-, 1.1.1.1
   Choline + NAD+ -> betaine aldehyde + H+ + NADH  (cytosol)
   Genes: (WP_001159081.1 or WG3_RS16285) or (WP_001058818.1 or WG3_RS09455 or WG3_RS18765 or WP_014639402.1 or WG3_RS20745 or WG3_RS23950 or WG3_RS16200 or WG3_RS09030)

4. betaine-aldehyde dehydrogenase, EC 1.2.1.8
   betaine aldehyde + H2O + NAD+ -> glycine betaine + 2 H+ + NADH  (cytosol)
   Genes: WG3_RS16280

5. betaine-aldehyde dehydrogenase, EC 1.2.1.8
   betaine aldehyde + H2O + NADP+ -> glycine betaine + 2 H+ + NADPH  (cytosol)
   Genes: WG3_RS16280

6. homoserine dehydrogenase (NADH), EC 1.1.1.3
   L-homoserine + NAD+ <-> L-Aspartate 4-semialdehyde + H+ + NADH  (cytosol)
   Genes: 1169353.3.289_1.peg or 1169353.3.4991_1.peg

7. homoserine dehydrogenase (NADPH), EC 1.1.1.3
   L-homoserine + NADP+ <-> L-Aspartate 4-semialdehyde + H+ + NADPH  (cytosol)
   Genes: 1169353.3.289.peg or 1169353.3.4991.peg

8. homoserine kinase, EC 2.7.1.39
   ATP + L-homoserine -> ADP + H+ + O-phosphonato-L-homoserine(2-)  (cytosol)
   Genes: 1169353.3.290_6.peg

9. Threonine Synthase, EC 4.2.3.1
   H2O + O-phosphonato-L-homoserine(2-) -> phosphate + L-threonine  (cytosol)
   Genes: 1169353.3.291.peg

10. Threonine aldolase
   L-threonine -> Acetaldehyde + Glycine  (cytosol)
   Genes: 1169353.3.2955.peg

11. glycine-cleavage complex, EC 1.4.4.2
   Glycine + H+ + Lipoylprotein -> S-Aminomethyldihydrolipoylprotein + CO2  (cytosol)
   Genes: WG3_RS02140

12. glycine cleavage complex, EC 2.1.2.10
   S-Aminomethyldihydrolipoylprotein + 5,6,7,8-Tetrahydrofolate -> Dihydrolipolprotein + 5,10-Methylenetetrahydrofolate + Ammonium  (cytosol)
   Genes: (WG3_RS02135 and WG3_RS02130) or (WG3_RS04435 or WP_001028626.1)

13. glycine-cleavage complex, EC 1.8.1.4
   Dihydrolipolprotein + NAD+ -> H+ + Lipoylprotein + NADH  (cytosol)
   Genes: WG3_RS22845 or (WG3_RS02135 and WG3_RS02140) or (WG3_RS02135 and unknown genes

14. Glycine Hydroxymethyltransferase, Reversible, EC 2.1.2.1
   L-serine + 5,6,7,8-Tetrahydrofolate <-> Glycine + H2O + 5,10-Methylenetetrahydrofolate  (cytosol)
   Genes: 1169353.3.3239.peg

15. glycine C-acetyltransferase, EC 2.3.1.29
   Acetyl-CoA + Glycine <-> L-2-amino-3-oxobutanoic acid + CoA  (cytosol)
   Genes: 1169353.3.4490_4.peg

16. L-threonine dehydrogenase, EC 1.1.1.103
   NAD+ + L-threonine -> L-2-amino-3-oxobutanoic acid + H+ + NADH  (cytosol)
   Genes: 1169353.3.4489.peg

17. L-Threonine Deaminase, EC 4.3.1.19
   L-threonine -> 2-Oxobutanoate + Ammonium  (cytosol)
   Genes: 1169353.3.3949_2.peg or 1169353.3.4667_3.peg

18. O-carbamoyl-L-serine ammonia-lyase (decarboxylating; pyruvate-forming)
   H2O + H+ + O-Carbamoyl-L-serine <-> CO2 + 2 Ammonium + Pyruvate  (cytosol)
   Genes: WP_000626404.1

19. 3-Phospho-D-glycerateNAD+ 2-oxidoreductase, EC 1.1.1.95
   3-Phospho-D-glycerate + NAD+ <-> 3-phosphonatooxypyruvate(3-) + H+ + NADH  (cytosol)
   Genes: 1169353.3.1682.peg or 1169353.3.2464.peg or 1169353.3.3574.peg

20. Phosphoserine Transaminase, EC 2.6.1.52
   3-phosphonatooxypyruvate(3-) + L-glutamate -> 2-Oxoglutarate + O-Phospho-L-serine  (cytosol)
   Genes: 1169353.3.1566_2.peg

21. Phosphoserine Phosphatase (L-Serine), EC 3.1.3.3
   H2O + O-Phospho-L-serine -> phosphate + L-serine  (cytosol)
   Genes: 1169353.3.272_4.peg

22. d_Serine deaminase, EC 4.3.1.18
   D-serine -> Ammonium + Pyruvate  (cytosol)
   Genes: WP_000426439.1 or WG3_RS13290

Subsystem: Glycine, serine, alanine, and threonine metabolism